formaldehyde assimilation I (serine pathway) in Ruminococcus bromii
Subsystem of Generated by homology with MetaCyc database (JunGeng/Microbiota-D3), a genome-scale metabolic model of Ruminococcus bromii. It holds 3 reactions and 4 genes.

1. hydroxypyruvate reductase;hydroxypyruvate oxidoreductase;hydroxypyruvate reductase Me (HYDROXYPYRUVATE-REDUCTASE-RXN), EC 1.1.1.81
   (R)-glycerate + NAD(P)+ <-> NADH-P-OR-NOP + hydroxypyruvate + H+  (system)
   Genes: WP_092976259.1 or WP_092977897.1
   Rhea 17908; KEGG R01388

2. serine hydroxymethyltransferase;5,10-methylenetetrahydrofolate:glycine hydroxymethyltransferase (GLYOHMETRANS-RXN), EC 2.1.2.1
   L-serine + H4PteGlun <-> glycine + (-)CH2H4folate + H2O  (system)
   Genes: WP_092977729.1
   Rhea 15484; KEGG R00945

3. enolase;phosphoglycerate enolase;phosphopyruvate hydratase (2PGADEHYDRAT-RXN), EC 4.2.1.11
   2-phospho-D-glycerate <-> phosphoenolpyruvate + H2O  (system)
   Genes: WP_092974938.1
   Rhea 10167; KEGG R00658

Genes: WP_092976259.1, WP_092977897.1, WP_092977729.1, WP_092974938.1